AGORA2 Streptococcus pneumoniae GA47283: Glycerophospholipid metabolism
Organism: Streptococcus pneumoniae GA47283
109 reactions and 12 genes.

reaction | equation | compartment | EC | gene rule | PMID
14-methyl-hexa-decanoyl-ACP[acyl-carrier-protein] transferase | 14-methyl-hexa-decanoyl-ACP + CoA <=> acyl carrier protein + fa12coa,Anteiso-C17:0 CoA Anteisoheptadecanoyl-CoA | cytosol | 2.3.1.180 | SPAR91_RS05875 | -
2-methylbutanoyl-CoA[acyl-carrier-protein] transferase | 2-methylbutanoyl-CoA(4-) + acyl carrier protein <=> 2-methylbutanoyl-ACP,2-methylbutyryl-ACP + CoA | cytosol | 2.3.1.180 | SPAR91_RS05875 | -
12-methyl-tetra-decanoyl-ACP[acyl-carrier-protein] transferase | 12-methyl-tetra-decanoyl-ACP + CoA <=> acyl carrier protein + fa4coa,Anteiso-C15:0 CoA Anteisopentadecanoyl-CoA | cytosol | 2.3.1.180 | SPAR91_RS05875 | -
2-methylpropionyl-CoA[acyl-carrier-protein] transferase | acyl carrier protein + isobutyryl-CoA(4-) <=> 2-methylpropionyl-ACP,isobutyryl-ACP + CoA | cytosol | 2.3.1.180 | SPAR91_RS05875 | -
14-methyl-pentadecanoyl-ACP[acyl-carrier-protein] transferase | 14-methyl-pentadecanoyl-ACP + CoA <=> acyl carrier protein + fa6coa,Iso-C16:0 CoA Isohexadecanoyl-CoA | cytosol | 2.3.1.180 | SPAR91_RS05875 | -
15-methyl-hexa-decanoyl-ACP[acyl-carrier-protein] transferase | 15-methyl-hexa-decanoyl-ACP + CoA <=> acyl carrier protein + fa11coa, Iso-C17:0 CoA Isoheptadecanoyl-CoA | cytosol | 2.3.1.180 | SPAR91_RS05875 | -
13-methyl-tetra-decanoyl-ACP[acyl-carrier-protein] transferase | 13-methyl-tetra-decanoyl-ACP + CoA <=> acyl carrier protein + fa3coa,Iso-C15:0 CoA Isopentadecanoyl-CoA | cytosol | 2.3.1.180 | SPAR91_RS05875 | -
12-methyl-tridecanoyl-ACP[acyl-carrier-protein] transferase | 12-methyl-tridecanoyl-ACP + CoA <=> acyl carrier protein + fa1coa,Iso-C14:0 CoA Isotetradecanoyl-CoA | cytosol | 2.3.1.180 | SPAR91_RS05875 | -
3-methylbutanoyl-CoA[acyl-carrier-protein] transferase | acyl carrier protein + Isovaleryl-CoA <=> 3-methylbutanoyl-ACP,isovaleryl-ACP + CoA | cytosol | 2.3.1.180 | SPAR91_RS05875 | -
hexadecanoyl-ACP[acyl-carrier-protein] transferase | CoA + Palmitoyl-ACP (n-C16:0ACP) <=> acyl carrier protein + Palmitoyl-CoA (n-C16:0CoA) | cytosol | 2.3.1.180 | SPAR91_RS05875 | -
stearyl-ACP[acyl-carrier-protein] transferase | CoA + Octadecanoyl-ACP (n-C18:0ACP) <=> acyl carrier protein + Stearoyl-CoA (n-C18:0CoA) | cytosol | 2.3.1.180 | SPAR91_RS05875 | -
tetradecanoyl-ACP[acyl-carrier-protein] transferase | CoA + Myristoyl-ACP (n-C14:0ACP) <=> acyl carrier protein + Tetradecanoyl-CoA (n-C14:0CoA) | cytosol | 2.3.1.180 | SPAR91_RS05875 | -
stearoyl-1-acylglycerol-3-phosphate O-acyltransferase | 1-octadecanoyl-sn-glycerol 3-phosphate + Stearoyl-CoA (n-C18:0CoA) => CoA + 1,2-dioctadecanoyl-sn-glycerol 3-phosphate | cytosol | 2.3.1.51 | - | -
CDP-diacylglycerol synthetase (n-C18:0) | CTP + H+ + 1,2-dioctadecanoyl-sn-glycerol 3-phosphate => CDP-1,2-dioctadecanoylglycerol + Diphosphate | cytosol | 2.7.7.41 | SPAR91_RS05185 | -
Phosphatidylglycerol synthase (n-C18:0) | CDP-1,2-dioctadecanoylglycerol + Glycerol 3-phosphate => CMP + H+ + Phosphatidylglycerophosphate (dioctadecanoyl, n-C18:0) | cytosol | 2.7.8.5 | SPAR91_RS14170 | -
phosphatidylglycerol phosphate phosphatase (n-C18:0) | H2O + Phosphatidylglycerophosphate (dioctadecanoyl, n-C18:0) => Phosphatidylglycerol (dioctadecanoyl, n-C18:0) + phosphate | cytosol | 3.1.3.27 | SPAR91_RS12525 | -
stearoyl-cardiolipin synthase | 2 Phosphatidylglycerol (dioctadecanoyl, n-C18:0) <=> cardiolipin (tetraoctadecanoyl, n-C18:0) + Glycerol | cytosol | 2.7.8.- | SPAR91_RS04875 | -
myristoyl-cardiolipin synthase | 2 Phosphatidylglycerol (ditetradecanoyl, n-C14:0) <=> cardiolipin (tetratetradecanoyl, n-C14:0) + Glycerol | cytosol | 2.7.8.- | SPAR91_RS04875 | -
palmitoyl-cardiolipin synthase | 2 Phosphatidylglycerol (dihexadecanoyl, n-C16:0) <=> cardiolipin (tetrahexadecanoyl, n-C16:0) + Glycerol | cytosol | 2.7.8.- | SPAR91_RS04875 | -
anteisopentadecanoyl-cardiolipin synthase | 2 Phosphatidylglycerol (12-methyl-tetradecanoyl, anteiso-C15) <=> cardiolipin (12-methyl-tetradecanoyl, anteiso-C15) + Glycerol | cytosol | 2.7.8.- | SPAR91_RS04875 | -
anteisoheptadecanoyl-cardiolipin synthase | 2 Phosphatidylglycerol (14-methyl-hexadecanoyl, anteiso-C17) <=> cardiolipin (14-methyl-hexadecanoyl, anteiso-C17) + Glycerol | cytosol | 2.7.8.- | SPAR91_RS04875 | -
isotetradecanoyl-cardiolipin synthase | 2 Phosphatidylglycerol (12-methyltridecanoyl, iso-C14) <=> cardiolipin (12-methyl-tridecanoyl, iso-C14) + Glycerol | cytosol | 2.7.8.- | SPAR91_RS04875 | -
isopentadecanoyl-cardiolipin synthase | 2 Phosphatidylglycerol (13-methyltetradecanoyl, iso-C15) <=> cardiolipin (13-methyl-tetradecanoyl, iso-C15) + Glycerol | cytosol | 2.7.8.- | SPAR91_RS04875 | -
isohexadecanoyl-cardiolipin synthase | 2 Phosphatidylglycerol (14-methylpentadecanoyl, iso-C16) <=> cardiolipin (14-methyl-pentadecanoyl, iso-C16) + Glycerol | cytosol | 2.7.8.- | SPAR91_RS04875 | -
isoheptadecanoyl-cardiolipin synthase | 2 Phosphatidylglycerol (15-methyl-hexadecanoyl, iso-C17) <=> cardiolipin (15-methyl-hexadecanoyl, iso-C17) + Glycerol | cytosol | 2.7.8.- | SPAR91_RS04875 | -
Glycerol dehydrogenase | Glycerol + NAD+ => glycerone + H+ + NADH | cytosol | 1.1.1.6 | SPAR91_RS05145 | -
Glycerol Kinase | ATP + Glycerol => ADP + Glycerol 3-phosphate + H+ | cytosol | 2.7.1.30 | - | -
glycerol-3-phosphate acyltransferase (C12:0) | Dodecanoyl-ACP (n-C12:0ACP) + Glycerol 3-phosphate => 1-acyl-sn-glycerol 3-phosphate(2-) + acyl carrier protein | cytosol | 2.3.1.15 | SPAR91_RS04185 and SPAR91_RS07905 | -
glycerol-3-phosphate acyltransferase (C14:0) | Glycerol 3-phosphate + Myristoyl-ACP (n-C14:0ACP) => 1-tetradecanoyl-sn-glycerol 3-phosphate + acyl carrier protein | cytosol | 2.3.1.15 | SPAR91_RS04185 and SPAR91_RS07905 | -
glycerol-3-phosphate acyltransferase (C14:1) | Glycerol 3-phosphate + cis-tetradec-7-enoyl-[acyl-carrier protein] (n-C14:1) => 1-tetradec-7-enoyl-sn-glycerol 3-phosphate + acyl carrier protein | cytosol | 2.3.1.15 | SPAR91_RS07905 and SPAR91_RS04185 | -
glycerol-3-phosphate acyltransferase (C16:0) | Glycerol 3-phosphate + Palmitoyl-ACP (n-C16:0ACP) => 1-hexadecanoyl-sn-glycerol 3-phosphate + acyl carrier protein | cytosol | 2.3.1.15 | SPAR91_RS07905 and SPAR91_RS04185 | -
glycerol-3-phosphate acyltransferase (C16:1) | Glycerol 3-phosphate + cis-hexadec-9-enoyl-[acyl-carrier protein] (n-C16:1) => 1-hexadec-9-enoyl-sn-glycerol 3-phosphate + acyl carrier protein | cytosol | 2.3.1.15 | SPAR91_RS04185 and SPAR91_RS07905 | -
glycerol-3-phosphate acyltransferase (C18:0) | Glycerol 3-phosphate + Octadecanoyl-ACP (n-C18:0ACP) => 1-octadecanoyl-sn-glycerol 3-phosphate + acyl carrier protein | cytosol | 2.3.1.15 | SPAR91_RS04185 and SPAR91_RS07905 | -
glycerol-3-phosphate acyltransferase (C18:1) | Glycerol 3-phosphate + cis-octadec-11-enoyl-[acyl-carrier protein] (n-C18:1) => 1-octadec-11-enoyl-sn-glycerol 3-phosphate + acyl carrier protein | cytosol | 2.3.1.15 | SPAR91_RS07905 and SPAR91_RS04185 | -
anteisopentadecanoyl-glycerol-3-phosphate O-acyltransferase | fa4coa,Anteiso-C15:0 CoA Anteisopentadecanoyl-CoA + Glycerol 3-phosphate + H+ => 1-anteisopentadecanoyl-sn-glycerol 3-phosphate (12-methyl-tetradecanoyl, anteiso-C15) + CoA | cytosol | 2.3.1.15 | SPAR91_RS04185 and SPAR91_RS07905 | -
anteisoheptadecanoyl-glycerol-3-phosphate O-acyltransferase | fa12coa,Anteiso-C17:0 CoA Anteisoheptadecanoyl-CoA + Glycerol 3-phosphate => 1-anteisoheptadecanoyl-sn-glycerol 3-phosphate (14-methyl-hexadecanoyl, anteiso-C17) + CoA | cytosol | 2.3.1.15 | SPAR91_RS04185 and SPAR91_RS07905 | -
anteisoheptadecanoyl-1-acylglycerol-3-phosphate O-acyltransferase | 1-anteisoheptadecanoyl-sn-glycerol 3-phosphate (14-methyl-hexadecanoyl, anteiso-C17) + fa12coa,Anteiso-C17:0 CoA Anteisoheptadecanoyl-CoA => CoA + 1,2-dianteisoheptadecanoyl-sn-glycerol 3-phosphate (14-methyl-hexadecanoyl, anteiso-C17) | cytosol | 2.3.1.51 | - | -
anteisoheptadecanoyl-phosphatidate cytidylyltransferase | CTP + H+ + 1,2-dianteisoheptadecanoyl-sn-glycerol 3-phosphate (14-methyl-hexadecanoyl, anteiso-C17) => CDP-1,2-dianteisoheptadecanoylglycerol (14-methyl-hexadecanoyl, anteiso-C17) + Diphosphate | cytosol | 2.7.7.41 | SPAR91_RS05185 | -
anteisoheptadecanoyl-CDPdiacylglycerolsn-glycerol-3-phosphate 3-phosphatidyltransferase | CDP-1,2-dianteisoheptadecanoylglycerol (14-methyl-hexadecanoyl, anteiso-C17) + Glycerol 3-phosphate => CMP + H+ + Phosphatidylglycerophosphate (14-methyl-hexadecanoyl, anteiso-C17) | cytosol | 2.7.8.5 | SPAR91_RS14170 | -
anteisoheptadecanoyl-Phosphatidylglycerophosphate phosphohydrolase | H2O + Phosphatidylglycerophosphate (14-methyl-hexadecanoyl, anteiso-C17) => Phosphatidylglycerol (14-methyl-hexadecanoyl, anteiso-C17) + phosphate | cytosol | 3.1.3.27 | SPAR91_RS12525 | -
anteisoheptadecanoyl-CDPdiacylglycerol-serine O-phosphatidyltransferase | CDP-1,2-dianteisoheptadecanoylglycerol (14-methyl-hexadecanoyl, anteiso-C17) + L-serine => CMP + H+ + Phosphatidylserine (14-methyl-hexadecanoyl, anteiso-C17) | cytosol | 2.7.8.8 | - | -
anteisoheptadecanoyl-phosphatidylserine decarboxylase | H+ + Phosphatidylserine (14-methyl-hexadecanoyl, anteiso-C17) => CO2 + Phosphatidylethanolamine (14-methyl-hexadecanoyl, anteiso-C17) | cytosol | 4.1.1.65 | - | -
anteisoheptadecanoyl-phosphatidic acid phosphatase | H2O + 1,2-dianteisoheptadecanoyl-sn-glycerol 3-phosphate (14-methyl-hexadecanoyl, anteiso-C17) => 1,2-Dianteisoheptadecanoyl-sn-glycerol + phosphate | cytosol | 3.1.3.4 | - | -
anteisoheptadecanoyl-UDP-glucosyltransferase (monoglucosyl) | 1,2-Dianteisoheptadecanoyl-sn-glycerol + UDPglucose <=> H+ + Monoglucosyl-1,2 dianteisoheptadecanoylglycerol + UDP | cytosol | - | - | -
anteisoheptadecanoyl-UDP-glucosyltransferase (diglucosyl) | Monoglucosyl-1,2 dianteisoheptadecanoylglycerol + UDPglucose <=> Diglucosyl-1,2 dianteisoheptadecanoylglycerol + H+ + UDP | cytosol | - | - | -
anteisoheptadecanoyl-Diacylglycerol kinase | 1,2-Dianteisoheptadecanoyl-sn-glycerol + ATP => ADP + H+ + 1,2-dianteisoheptadecanoyl-sn-glycerol 3-phosphate (14-methyl-hexadecanoyl, anteiso-C17) | cytosol | 2.7.1.107 | SPAR91_RS08485 | -
isotetradecanoyl-glycerol-3-phosphate O-acyltransferase | Glycerol 3-phosphate + H+ + fa1coa,Iso-C14:0 CoA Isotetradecanoyl-CoA => 1-isotetradecanoyl-sn-glycerol 3-phosphate (12-methyl-tridecanoyl, iso-C14) + CoA | cytosol | 2.3.1.15 | SPAR91_RS07905 and SPAR91_RS04185 | -
isopentadecanoyl-glycerol-3-phosphate O-acyltransferase | Glycerol 3-phosphate + H+ + fa3coa,Iso-C15:0 CoA Isopentadecanoyl-CoA => 1-isopentadecanoyl-sn-glycerol 3-phosphate (13-methyl-tetradecanoyl, iso-C15) + CoA | cytosol | 2.3.1.15 | SPAR91_RS04185 and SPAR91_RS07905 | -
isohexadecanoyl-glycerol-3-phosphate O-acyltransferase | Glycerol 3-phosphate + H+ + fa6coa,Iso-C16:0 CoA Isohexadecanoyl-CoA => 1-isohexadecanoyl-sn-glycerol 3-phosphate (14-methyl-pentadecanoyl, iso-C16) + CoA | cytosol | 2.3.1.15 | SPAR91_RS07905 and SPAR91_RS04185 | -
isoheptadecanoyl-glycerol-3-phosphate O-acyltransferase | Glycerol 3-phosphate + fa11coa, Iso-C17:0 CoA Isoheptadecanoyl-CoA => 1-isoheptadecanoyl-sn-glycerol 3-phosphate (15-methyl-hexadecanoyl, iso-C17) + CoA | cytosol | 2.3.1.15 | SPAR91_RS07905 and SPAR91_RS04185 | -
isoheptadecanoyl-1-acylglycerol-3-phosphate O-acyltransferase | 1-isoheptadecanoyl-sn-glycerol 3-phosphate (15-methyl-hexadecanoyl, iso-C17) + fa11coa, Iso-C17:0 CoA Isoheptadecanoyl-CoA => CoA + 1,2-diisoheptadecanoyl-sn-glycerol 3-phosphate (15-methyl-hexadecanoyl, iso-C17) | cytosol | 2.3.1.51 | - | -
isoheptadecanoyl-phosphatidate cytidylyltransferase | CTP + H+ + 1,2-diisoheptadecanoyl-sn-glycerol 3-phosphate (15-methyl-hexadecanoyl, iso-C17) => CDP-1,2-diisoheptadecanoylglycerol (15-methyl-hexadecanoyl, iso-C17) + Diphosphate | cytosol | 2.7.7.41 | SPAR91_RS05185 | -
isoheptadecanoyl-CDPdiacylglycerolsn-glycerol-3-phosphate 3-phosphatidyltransferase | CDP-1,2-diisoheptadecanoylglycerol (15-methyl-hexadecanoyl, iso-C17) + Glycerol 3-phosphate => CMP + H+ + Phosphatidylglycerophosphate (15-methyl-hexadecanoyl, iso-C17) | cytosol | 2.7.8.5 | SPAR91_RS14170 | -
isoheptadecanoyl-Phosphatidylglycerophosphate phosphohydrolase | H2O + Phosphatidylglycerophosphate (15-methyl-hexadecanoyl, iso-C17) => Phosphatidylglycerol (15-methyl-hexadecanoyl, iso-C17) + phosphate | cytosol | 3.1.3.27 | SPAR91_RS12525 | -
isoheptadecanoyl-CDPdiacylglycerol-serine O-phosphatidyltransferase | CDP-1,2-diisoheptadecanoylglycerol (15-methyl-hexadecanoyl, iso-C17) + L-serine => CMP + H+ + Phosphatidylserine (15-methyl-hexadecanoyl, iso-C17) | cytosol | 2.7.8.8 | - | -
isoheptadecanoyl-phosphatidylserine decarboxylase | H+ + Phosphatidylserine (15-methyl-hexadecanoyl, iso-C17) => CO2 + Phosphatidylethanolamine (15-methyl-hexadecanoyl, iso-C17) | cytosol | 4.1.1.65 | - | -
isoheptadecanoyl-phosphatidic acid phosphatase | H2O + 1,2-diisoheptadecanoyl-sn-glycerol 3-phosphate (15-methyl-hexadecanoyl, iso-C17) => 1,2-Diisoheptadecanoyl-sn-glycerol + phosphate | cytosol | 3.1.3.4 | - | -
isoheptadecanoyl-Diacylglycerol kinase | 1,2-Diisoheptadecanoyl-sn-glycerol + ATP => ADP + H+ + 1,2-diisoheptadecanoyl-sn-glycerol 3-phosphate (15-methyl-hexadecanoyl, iso-C17) | cytosol | 2.7.1.107 | SPAR91_RS08485 | -
glycerol-3-phosphate cytidylyltransferase | CTP + Glycerol 3-phosphate + H+ => CDPglycerol + Diphosphate | cytosol | 2.7.7.39 | - | -
Glycerol-3-Phosphate Dehydrogenase (NAD) | Glycerol 3-phosphate + NAD+ <=> Dihydroxyacetone phosphate + H+ + NADH | cytosol | 1.1.1.94 | SPAR91_RS13515 | -
glycerol-3-phosphate dehydrogenase (NADP) | Glycerol 3-phosphate + NADP+ => Dihydroxyacetone phosphate + H+ + NADPH | cytosol | 1.1.1.94 | SPAR91_RS13515 | -
Phosphatidylglycerol synthase (n-C12:0) | CDP-1,2-didodecanoylglycerol + Glycerol 3-phosphate => CMP + H+ + Phosphatidylglycerophosphate (didodecanoyl, n-C12:0) | cytosol | 2.7.8.5 | SPAR91_RS14170 | -
phosphatidylglycerol phosphate phosphatase (n-C14:0) | H2O + Phosphatidylglycerophosphate (didodecanoyl, n-C12:0) => Phosphatidylglycerol (didodecanoyl, n-C12:0) + phosphate | cytosol | 3.1.3.27 | SPAR91_RS12525 | -
Phosphatidylglycerol synthase (n-C14:0) | CDP-1,2-ditetradecanoylglycerol + Glycerol 3-phosphate => CMP + H+ + Phosphatidylglycerophosphate (ditetradecanoyl, n-C14:0) | cytosol | 2.7.8.5 | SPAR91_RS14170 | -
phosphatidylglycerol phosphate phosphatase (n-C14:0) | H2O + Phosphatidylglycerophosphate (ditetradecanoyl, n-C14:0) => Phosphatidylglycerol (ditetradecanoyl, n-C14:0) + phosphate | cytosol | 3.1.3.27 | SPAR91_RS12525 | -
Phosphatidylglycerol synthase (n-C14:1) | CDP-1,2-ditetradec-7-enoylglycerol + Glycerol 3-phosphate => CMP + H+ + Phosphatidylglycerophosphate (ditetradec-7-enoyl, n-C14:1) | cytosol | 2.7.8.5 | SPAR91_RS14170 | -
phosphatidylglycerol phosphate phosphatase (n-C14:1) | H2O + Phosphatidylglycerophosphate (ditetradec-7-enoyl, n-C14:1) => Phosphatidylglycerol (ditetradec-7-enoyl, n-C14:1) + phosphate | cytosol | 3.1.3.27 | SPAR91_RS12525 | -
Phosphatidylglycerol synthase (n-C16:0) | CDP-1,2-dihexadecanoylglycerol + Glycerol 3-phosphate => CMP + H+ + Phosphatidylglycerophosphate (dihexadecanoyl, n-C16:0) | cytosol | 2.7.8.5 | SPAR91_RS14170 | -
phosphatidylglycerol phosphate phosphatase (n-C16:0) | H2O + Phosphatidylglycerophosphate (dihexadecanoyl, n-C16:0) => Phosphatidylglycerol (dihexadecanoyl, n-C16:0) + phosphate | cytosol | 3.1.3.27 | SPAR91_RS12525 | -
Phosphatidylglycerol synthase (n-C16:1) | CDP-1,2-dihexadec-9-enoylglycerol + Glycerol 3-phosphate => CMP + H+ + Phosphatidylglycerophosphate (dihexadec-9-enoyl, n-C16:1) | cytosol | 2.7.8.5 | SPAR91_RS14170 | -
phosphatidylglycerol phosphate phosphatase (n-C16:1) | H2O + Phosphatidylglycerophosphate (dihexadec-9-enoyl, n-C16:1) => Phosphatidylglycerol (dihexadec-9-enoyl, n-C16:1) + phosphate | cytosol | 3.1.3.27 | SPAR91_RS12525 | -
Phosphatidylglycerol synthase (n-C18:1) | CDP-1,2-dioctadec-11-enoylglycerol + Glycerol 3-phosphate => CMP + H+ + Phosphatidylglycerophosphate (dioctadec-11-enoyl, n-C18:1) | cytosol | 2.7.8.5 | SPAR91_RS14170 | -
phosphatidylglycerol phosphate phosphatase (n-C18:1) | H2O + Phosphatidylglycerophosphate (dioctadec-11-enoyl, n-C18:1) => Phosphatidylglycerol (dioctadec-11-enoyl, n-C18:1) + phosphate | cytosol | 3.1.3.27 | SPAR91_RS12525 | -
anteisopentadecanoyl-CDPdiacylglycerolsn-glycerol-3-phosphate 3-phosphatidyltransferase | CDP-1,2-dianteisopentadecanoylglycerol (12-methyl-tetradecanoyl, anteiso-C15) + Glycerol 3-phosphate => CMP + H+ + Phosphatidylglycerophosphate (12-methyl-tetradecanoyl, anteiso-C15) | cytosol | 2.7.8.5 | SPAR91_RS14170 | -
anteisopentadecanoyl-Phosphatidylglycerophosphate phosphohydrolase | H2O + Phosphatidylglycerophosphate (12-methyl-tetradecanoyl, anteiso-C15) => Phosphatidylglycerol (12-methyl-tetradecanoyl, anteiso-C15) + phosphate | cytosol | 3.1.3.27 | SPAR91_RS12525 | -
isotetradecanoyl-CDPdiacylglycerolsn-glycerol-3-phosphate 3-phosphatidyltransferase | CDP-1,2-diisotetradecanoylglycerol (12-methyl-tridecanoyl, iso-C14) + Glycerol 3-phosphate => CMP + H+ + Phosphatidylglycerophosphate (12-methyltridecanoyl, iso-C14) | cytosol | 2.7.8.5 | SPAR91_RS14170 | -
isotetradecanoyl-Phosphatidylglycerophosphate phosphohydrolase | H2O + Phosphatidylglycerophosphate (12-methyltridecanoyl, iso-C14) => Phosphatidylglycerol (12-methyltridecanoyl, iso-C14) + phosphate | cytosol | 3.1.3.27 | SPAR91_RS12525 | -
isopentadecanoyl-CDPdiacylglycerolsn-glycerol-3-phosphate 3-phosphatidyltransferase | CDP-1,2-diisopentadecanoylglycerol (13-methyl-tetradecanoyl, iso-C15) + Glycerol 3-phosphate => CMP + H+ + Phosphatidylglycerophosphate (13-methyltetradecanoyl, iso-C15) | cytosol | 2.7.8.5 | SPAR91_RS14170 | -
isopentadecanoyl-Phosphatidylglycerophosphate phosphohydrolase | H2O + Phosphatidylglycerophosphate (13-methyltetradecanoyl, iso-C15) => Phosphatidylglycerol (13-methyltetradecanoyl, iso-C15) + phosphate | cytosol | 3.1.3.27 | SPAR91_RS12525 | -
isohexadecanoyl-CDPdiacylglycerolsn-glycerol-3-phosphate 3-phosphatidyltransferase | CDP-1,2-diisohexadecanoylglycerol (14-methyl-pentadecanoyl, iso-C16) + Glycerol 3-phosphate => CMP + H+ + Phosphatidylglycerophosphate (14-methylpentadecanoyl, iso-C16) | cytosol | 2.7.8.5 | SPAR91_RS14170 | -
isohexadecanoyl-Phosphatidylglycerophosphate phosphohydrolase | H2O + Phosphatidylglycerophosphate (14-methylpentadecanoyl, iso-C16) => Phosphatidylglycerol (14-methylpentadecanoyl, iso-C16) + phosphate | cytosol | 3.1.3.27 | SPAR91_RS12525 | -
Phosphatidylserine syntase (n-C18:0) | CDP-1,2-dioctadecanoylglycerol + L-serine => CMP + H+ + phosphatidylserine (dioctadecanoyl, n-C18:0) | cytosol | 2.7.8.8 | - | -
Phosphatidylserine decarboxylase (n-C18:0) | H+ + phosphatidylserine (dioctadecanoyl, n-C18:0) => CO2 + phosphatidylethanolamine (dioctadecanoyl, n-C18:0) | cytosol | 4.1.1.65 | - | -
Phosphatidate phosphatase (n-C18:0) | H2O + 1,2-dioctadecanoyl-sn-glycerol 3-phosphate => 1,2-Diacyl-sn-glycerol (dioctadecanoyl, n-C18:0) + phosphate | cytosol | 3.1.3.4 | - | -
diacylglycerol kinase (n-C18:0) | 1,2-Diacyl-sn-glycerol (dioctadecanoyl, n-C18:0) + ATP => ADP + H+ + 1,2-dioctadecanoyl-sn-glycerol 3-phosphate | cytosol | 2.7.1.107 | SPAR91_RS08485 | -
apolipoprotein N acyl transferase | Acetyl-CoA + H2O + 2,3,4,5-Tetrahydrodipicolinate <=> N Acetyl L 2 amino 6 oxopimelate + CoA | cytosol | 2.3.1.- | 760832.3.21.peg | -
diacylglycerol kinase (n-C12:0) | 1,2-Diacyl-sn-glycerol (didodecanoyl, n-C12:0) + ATP => ADP + H+ + 1,2-didodecanoyl-sn-glycerol 3-phosphate | cytosol | 2.7.1.107 | SPAR91_RS08485 | -
CDP-diacylglycerol synthetase (n-C12:0) | CTP + H+ + 1,2-didodecanoyl-sn-glycerol 3-phosphate => CDP-1,2-didodecanoylglycerol + Diphosphate | cytosol | 2.7.7.41 | SPAR91_RS05185 | -
diacylglycerol kinase (n-C14:0) | 1,2-Diacyl-sn-glycerol (ditetradecanoyl, n-C14:0) + ATP => ADP + H+ + 1,2-ditetradecanoyl-sn-glycerol 3-phosphate | cytosol | 2.7.1.107 | SPAR91_RS08485 | -
CDP-diacylglycerol synthetase (n-C14:0) | CTP + H+ + 1,2-ditetradecanoyl-sn-glycerol 3-phosphate => CDP-1,2-ditetradecanoylglycerol + Diphosphate | cytosol | 2.7.7.41 | SPAR91_RS05185 | -
diacylglycerol kinase (n-C14:1) | 1,2-Diacyl-sn-glycerol (ditetradec-7-enoyl, n-C14:1) + ATP => ADP + H+ + 1,2-ditetradec-7-enoyl-sn-glycerol 3-phosphate | cytosol | 2.7.1.107 | SPAR91_RS08485 | -
CDP-diacylglycerol synthetase (n-C14:1) | CTP + H+ + 1,2-ditetradec-7-enoyl-sn-glycerol 3-phosphate => CDP-1,2-ditetradec-7-enoylglycerol + Diphosphate | cytosol | 2.7.7.41 | SPAR91_RS05185 | -
diacylglycerol kinase (n-C16:0) | 1,2-Diacyl-sn-glycerol (dihexadecanoyl, n-C16:0) + ATP => ADP + H+ + 1,2-dihexadecanoyl-sn-glycerol 3-phosphate | cytosol | 2.7.1.107 | SPAR91_RS08485 | -
CDP-diacylglycerol synthetase (n-C16:0) | CTP + H+ + 1,2-dihexadecanoyl-sn-glycerol 3-phosphate => CDP-1,2-dihexadecanoylglycerol + Diphosphate | cytosol | 2.7.7.41 | SPAR91_RS05185 | -
diacylglycerol kinase (n-C16:1) | 1,2-Diacyl-sn-glycerol (dihexadec-9-enoyl, n-C16:1) + ATP => ADP + H+ + 1,2-dihexadec-9-enoyl-sn-glycerol 3-phosphate | cytosol | 2.7.1.107 | SPAR91_RS08485 | -
CDP-diacylglycerol synthetase (n-C16:1) | CTP + H+ + 1,2-dihexadec-9-enoyl-sn-glycerol 3-phosphate => CDP-1,2-dihexadec-9-enoylglycerol + Diphosphate | cytosol | 2.7.7.41 | SPAR91_RS05185 | -
diacylglycerol kinase (n-C18:1) | 1,2-Diacyl-sn-glycerol (dioctadec-11-enoyl, n-C18:1) + ATP => ADP + H+ + 1,2-dioctadec-11-enoyl-sn-glycerol 3-phosphate | cytosol | 2.7.1.107 | SPAR91_RS08485 | -
CDP-diacylglycerol synthetase (n-C18:1) | CTP + H+ + 1,2-dioctadec-11-enoyl-sn-glycerol 3-phosphate => CDP-1,2-dioctadec-11-enoylglycerol + Diphosphate | cytosol | 2.7.7.41 | SPAR91_RS05185 | -
Glycerophosphodiester Phosphodiesterase (Glycerophosphocholine) | sn-Glycero-3-phosphocholine + H2O => Choline + Glycerol 3-phosphate + H+ | cytosol | 3.1.4.2, 3.1.4.46 | SPAR91_RS08620 | -
Glycerophosphodiester phosphodiesterase (Glycerophosphoethanolamine) | sn-Glycero-3-phosphoethanolamine + H2O => Ethanolamine + Glycerol 3-phosphate + H+ | cytosol | 3.1.4.46 | SPAR91_RS08620 | -
Glycerophosphodiester phosphodiesterase (Glycerophosphoglycerol) | Glycerophosphoglycerol + H2O => Glycerol 3-phosphate + Glycerol + H+ | cytosol | 3.1.4.46 | SPAR91_RS08620 | -
anteisopentadecanoyl-Diacylglycerol kinase | 1,2-Dianteisopentadecanoyl-sn-glycerol + ATP => ADP + H+ + 1,2-dianteisopentadecanoyl-sn-glycerol 3-phosphate (12-methyl-tetradecanoyl, anteiso-C15) | cytosol | 2.7.1.107 | SPAR91_RS08485 | -
anteisopentadecanoyl-phosphatidate cytidylyltransferase | CTP + H+ + 1,2-dianteisopentadecanoyl-sn-glycerol 3-phosphate (12-methyl-tetradecanoyl, anteiso-C15) => CDP-1,2-dianteisopentadecanoylglycerol (12-methyl-tetradecanoyl, anteiso-C15) + Diphosphate | cytosol | 2.7.7.41 | SPAR91_RS05185 | -
isohexadecanoyl-Diacylglycerol kinase | 1,2-Diisohexadecanoyl-sn-glycerol + ATP => ADP + H+ + 1,2-diisohexadecanoyl-sn-glycerol 3-phosphate (14-methyl-pentadecanoyl, iso-C16) | cytosol | 2.7.1.107 | SPAR91_RS08485 | -
isohexadecanoyl-phosphatidate cytidylyltransferase | CTP + H+ + 1,2-diisohexadecanoyl-sn-glycerol 3-phosphate (14-methyl-pentadecanoyl, iso-C16) => CDP-1,2-diisohexadecanoylglycerol (14-methyl-pentadecanoyl, iso-C16) + Diphosphate | cytosol | 2.7.7.41 | SPAR91_RS05185 | -
isopentadecanoyl-Diacylglycerol kinase | 1,2-Diisopentadecanoyl-sn-glycerol + ATP => ADP + H+ + 1,2-diisopentadecanoyl-sn-glycerol 3-phosphate (13-methyl-tetradecanoyl, iso-C15) | cytosol | 2.7.1.107 | SPAR91_RS08485 | -
isopentadecanoyl-phosphatidate cytidylyltransferase | CTP + H+ + 1,2-diisopentadecanoyl-sn-glycerol 3-phosphate (13-methyl-tetradecanoyl, iso-C15) => CDP-1,2-diisopentadecanoylglycerol (13-methyl-tetradecanoyl, iso-C15) + Diphosphate | cytosol | 2.7.7.41 | SPAR91_RS05185 | -
isotetradecanoyl-Diacylglycerol kinase | 1,2-Diisotetradecanoyl-sn-glycerol + ATP => ADP + H+ + 1,2-diisotetradecanoyl-sn-glycerol 3-phosphate (12-methyl-tridecanoyl, iso-C14) | cytosol | 2.7.1.107 | SPAR91_RS08485 | -
isotetradecanoyl-phosphatidate cytidylyltransferase | CTP + H+ + 1,2-diisotetradecanoyl-sn-glycerol 3-phosphate (12-methyl-tridecanoyl, iso-C14) => CDP-1,2-diisotetradecanoylglycerol (12-methyl-tridecanoyl, iso-C14) + Diphosphate | cytosol | 2.7.7.41 | SPAR91_RS05185 | -

Genes: SPAR91_RS05875, 760832.3.21.peg, SPAR91_RS04875, SPAR91_RS08485, SPAR91_RS05185, SPAR91_RS04185, SPAR91_RS07905, SPAR91_RS13515, SPAR91_RS05145, SPAR91_RS08620, SPAR91_RS12525, SPAR91_RS14170